One subsystem of AGORA2 Salmonella enterica subsp enterica serovar Agona str 18 H 07, a genome-scale metabolic model of Salmonella enterica subsp enterica serovar Agona str 18 H 07, version 2.01: 19 reactions and 18 genes.

1. 1-deoxy-D-xylulose 5-phosphate synthase, EC 4.1.3.37
   Glyceraldehyde 3-phosphate + H+ + Pyruvate => CO2 + 1-deoxy-D-xylulose 5-phosphate  (cytosol)
   Genes: 1265644.3.2896.peg
   MetaNetX MNXR55306

2. 1-deoxy-D-xylulose reductoisomerase, reversible, EC 1.1.1.267
   1-deoxy-D-xylulose 5-phosphate + H+ + NADPH <=> 2-C-methyl-D-erythritol 4-phosphate + NADP+  (cytosol)
   Genes: SA18_RS27730 or WP_000811905.1
   MetaNetX MNXR1818

3. 2-C-methyl-D-erythritol 4-phosphate cytidylyltransferase, EC 2.7.7.60
   2-C-methyl-D-erythritol 4-phosphate + CTP + H+ => 4-(cytidine 5-diphospho)-2-C-methyl-D-erythritol + Diphosphate  (cytosol)
   Genes: SA18_RS07650 or WP_000741640.1
   MetaNetX MNXR69431

4. 4-(cytidine 5-diphospho)-2-C-methyl-D-erythritol kinase, EC 2.7.1.148
   4-(cytidine 5-diphospho)-2-C-methyl-D-erythritol + ATP => 2-phospho-4-(cytidine 5-diphospho)-2-C-methyl-D-erythritol + ADP + H+  (cytosol)
   Genes: SA18_RS15555
   MetaNetX MNXR1102

5. 2-C-methyl-D-erythritol 2,4-cyclodiphosphate synthase, EC 4.6.1.12
   2-phospho-4-(cytidine 5-diphospho)-2-C-methyl-D-erythritol => 2-C-methyl-D-erythritol 2,4-cyclodiphosphate + CMP  (cytosol)
   Genes: WP_001219244.1 or SA18_RS07645
   MetaNetX MNXR3474

6. 2C-methyl-D-erythritol 2,4 cyclodiphosphate dehydratase, EC 1.17.7.1
   2-C-methyl-D-erythritol 2,4-cyclodiphosphate + NADH => 1-hydroxy-2-methyl-2-(E)-butenyl 4-diphosphate + H2O + NAD+  (cytosol)
   Genes: SA18_RS14015
   MetaNetX MNXR55700

7. 1-hydroxy-2-methyl-2-(E)-butenyl 4-diphosphate reductase (dmpp), EC 1.17.1.2
   1-hydroxy-2-methyl-2-(E)-butenyl 4-diphosphate + H+ + NADH => Dimethylallyl diphosphate + H2O + NAD+  (cytosol)
   Genes: SA18_RS24485 or WP_001166428.1
   MetaNetX MNXR68731

8. Dimethylallyl-diphosphate:aspulvinone-E dimethylallyltransferase
   Aspulvinone E + 2 Dimethylallyl diphosphate <=> Aspulvinone H + 2 Diphosphate  (cytosol)
   Genes: SA18_RS18835

9. 4-hydroxy-3-methylbut-2-enyl diphosphate reductase (NADP), reversible, EC 1.17.1.2
   1-hydroxy-2-methyl-2-(E)-butenyl 4-diphosphate + H+ + NADPH <=> Dimethylallyl diphosphate + H2O + NADP+  (cytosol)
   Genes: SA18_RS24485 or WP_001166428.1
   MetaNetX MNXR71767

10. dimethylallyl-diphosphate:leachianone-G 2-dimethylallyltransferase
   Dimethylallyl diphosphate + Leachianone G <=> Diphosphate + Sophoraflavanone G  (cytosol)
   Genes: SA18_RS25850

11. dimethylallyl-diphosphate:naringenin 8-dimethylallyltransferase
   Dimethylallyl diphosphate + Naringenin <=> Flavaprenin + Diphosphate  (cytosol)
   Genes: SA18_RS23065 or WP_000139636.1

12. 1-hydroxy-2-methyl-2-(E)-butenyl 4-diphosphate reductase (ipdp), EC 1.17.1.2
   1-hydroxy-2-methyl-2-(E)-butenyl 4-diphosphate + H+ + NADH => H2O + Isopentenyl diphosphate + NAD+  (cytosol)
   Genes: WP_001166428.1 or SA18_RS24485
   MetaNetX MNXR55660

13. geranylgeranyltranstransferase, EC 2.5.1.81
   2-trans,6-trans,10-trans-geranylgeranyl diphosphate(3-) + Isopentenyl diphosphate => all-trans-Pentaprenyl diphosphate + Diphosphate  (cytosol)
   Genes: SA18_RS13400 or WP_001047354.1
   MetaNetX MNXR71442

14. trans-pentaprenyltranstransferase, EC 2.5.1.90
   Isopentenyl diphosphate + all-trans-Pentaprenyl diphosphate => all-trans-Hexaprenyl diphosphate + Diphosphate  (cytosol)
   Genes: SA18_RS13400 or WP_001047354.1
   MetaNetX MNXR74519

15. trans-hexaprenyltranstransferase, EC 2.5.1.30
   all-trans-Hexaprenyl diphosphate + Isopentenyl diphosphate => all-trans-Heptaprenyl diphosphate + Diphosphate  (cytosol)
   Genes: WP_001047354.1 or SA18_RS13400
   MetaNetX MNXR69238

16. all-trans-Heptaprenyltransferase, EC 2.5.1.90
   all-trans-Heptaprenyl diphosphate + Isopentenyl diphosphate => all-trans-Octaprenyl diphosphate + Diphosphate  (cytosol)
   Genes: WP_001047354.1 or SA18_RS13400
   MetaNetX MNXR74518

17. isopentenyl-diphosphateNAD(P)+ oxidoreductase, EC 1.17.1.2
   1-hydroxy-2-methyl-2-(E)-butenyl 4-diphosphate + H+ + NADPH => H2O + Isopentenyl diphosphate + NADP+  (cytosol)
   Genes: SA18_RS24485 or WP_001166428.1
   MetaNetX MNXR57060

18. S-prenyl-L-cysteine:oxygen oxidoreductase
   H2O + O2 + Prenyl-L-cysteine => L-cysteine + Hydrogen peroxide + Prenal  (cytosol)
   Genes: WP_000051466.1

19. solanesyl-diphosphate:4-hydroxybenzoate nonaprenyltransferase
   4-hydroxybenzoate + all-trans-Nonaprenyl diphosphate; solanesyl diphosphate <=> Nonaprenyl-4-hydroxybenzoate + Diphosphate  (cytosol)
   Genes: SA18_RS18835

Genes: SA18_RS15555, SA18_RS18835, SA18_RS24485, WP_001166428.1, SA18_RS27730, WP_000811905.1, 1265644.3.2896.peg, SA18_RS13400, WP_001047354.1, SA18_RS25850, SA18_RS14015, WP_001219244.1, SA18_RS07645, SA18_RS07650, WP_000741640.1, SA18_RS23065, WP_000139636.1, WP_000051466.1

Subsystem: Terpenoid backbone biosynthesis